E_rectale_ATCC33656 (cumbof/muODE): L-methionine biosynthesis I
Organism: an organism or community that the file does not name
20 reactions and 6 genes.

reaction | equation | compartment | EC | gene rule | PMID
Succinyl-CoA:L-homoserine O-succinyltransferase | Succinyl-CoA + L-Homoserine -> CoA + O-Succinyl-L-homoserine | cytosol | 2.3.1.46 | NC_012781_1_1967 | -
O-Succinyl-L-homoserine succinate-lyase (adding cysteine) | H+ + Succinate + Cystathionine <-> L-Cysteine + O-Succinyl-L-homoserine | cytosol | 2.5.1.48 | NC_012781_1_1254 or NC_012781_1_766 or NC_012781_1_778 | -
L-Cysteine hydrogen-sulfide-lyase (deaminating; pyruvate-forming) | H2O + L-Cysteine -> H+ + Pyruvate + NH3 + H2S | cytosol | 4.4.1.13 | NC_012781_1_1254 or NC_012781_1_2060 or NC_012781_1_766 or NC_012781_1_778 | -
L-Cystine L-Cysteine-lyase (deaminating) | H2O + L-Cystine <-> Pyruvate + NH3 + Thiocysteine | cytosol | 4.4.1.13 | NC_012781_1_1254 or NC_012781_1_2060 or NC_012781_1_766 or NC_012781_1_778 | -
O4-succinyl-L-homoserine:hydrogen sulfide S-(3-amino-3-carboxypropyl)transferase | H2S + O-Succinyl-L-homoserine <-> Succinate + Homocysteine | cytosol | 2.5.1.48 | NC_012781_1_1254 or NC_012781_1_766 or NC_012781_1_778 | -
O4-succinyl-L-homoserine:L-selenocysteine Se-(3-amino-3-carboxypropyl)transferase | Selenocysteine + O-Succinylhomoserine <-> H+ + Succinate + Selenocystathionine | cytosol | 2.5.1.48 | NC_012781_1_1254 or NC_012781_1_766 or NC_012781_1_778 | -
O-Succinyl-L-homoserine succinate-lyase (adding cysteine) | L-Cysteine + O-Succinyl-L-homoserine <-> H+ + Succinate + (2R)-2-azaniumyl-4-{[(2R)-2-azaniumyl-2-carboxylatoethyl]sulfanyl}butanoate | cytosol | 2.5.1.48 | NC_012781_1_1254 or NC_012781_1_766 or NC_012781_1_778 | -
L-cystathionine L-homocysteine-lyase (deaminating; pyruvate-forming) | H2O + (2R)-2-azaniumyl-4-{[(2R)-2-azaniumyl-2-carboxylatoethyl]sulfanyl}butanoate -> Pyruvate + NH3 + Homocysteine | cytosol | 4.4.1.13 | NC_012781_1_1254 or NC_012781_1_2060 or NC_012781_1_766 | -
5-Methyltetrahydrofolate:L-homocysteine S-methyltransferase | Homocysteine + 5-Methyltetrahydrofolate -> L-Methionine + Tetrahydrofolate | cytosol | 2.1.1.13 | NC_012781_1_1252 | -
5-Methyltetrahydropteroyltri-L-glutamate:L-homocysteine S-methyltransferase | Homocysteine + 5-Methyltetrahydropteroyltri-L-glutamate -> L-Methionine + Tetrahydropteroyltri-L-glutamate | cytosol | 2.1.1.14 | - | -
5-methyltetrahydropteroyltri-L-glutamate:L-selenohomocysteine Se-methyltransferase | 5-Methyltetrahydropteroyltri-L-glutamate + Selenohomocysteine <-> Tetrahydropteroyltri-L-glutamate + Selenomethionine | cytosol | 2.1.1.13 | NC_012781_1_1252 | -
Selenocystathionine L-homocysteine-lyase (deaminating) | H2O + Selenocystathionine -> Pyruvate + NH3 + Selenohomocysteine | cytosol | 4.4.1.13 | NC_012781_1_1254 or NC_012781_1_2060 or NC_012781_1_766 | -
O-Acetylhomoserine succinate-lyase (adding cysteine) | Selenocysteine + O-Acetylhomoserine <-> H+ + Acetate + Selenocystathionine | cytosol | 2.5.1.48 | NC_012781_1_1254 or NC_012781_1_766 or NC_012781_1_778 | -
O-Acetyl-L-homoserine succinate-lyase (adding cysteine) | O-Acetyl-L-homoserine + L-Cysteine <-> H+ + Acetate + Cystathionine | cytosol | 2.5.1.48 | NC_012781_1_1254 or NC_012781_1_766 or NC_012781_1_778 | -
Cystathionine L-homocysteine-lyase (deaminating) | H2O + Cystathionine -> Pyruvate + NH3 + Homocysteine | cytosol | 4.4.1.13 | NC_012781_1_1254 or NC_012781_1_2060 or NC_012781_1_766 | -
O-phosphorylhomoserine:selenocysteine Se-(3-amino-3-carboxypropyl)transferase | Selenocysteine + O-Phosphorylhomoserine <-> Phosphate + H+ + Selenocystathionine | cytosol | 2.5.1.48 | NC_012781_1_1254 or NC_012781_1_766 or NC_012781_1_778 | -
O-succinylhomoserine lyase (methanethiol) | MTTL + O-Succinyl-L-homoserine -> H+ + L-Methionine + Succinate | cytosol | 2.5.1.48 | NC_012781_1_1254 or NC_012781_1_766 or NC_012781_1_778 | -
S-Alkyl-L-cysteine alkylthiol-lyase (deaminating) | H2O + H+ + S-Alkyl-L-cysteine -> Pyruvate + NH3 + Alkyl thiol | cytosol | 4.4.1.13 | NC_012781_1_1254 or NC_012781_1_2060 or NC_012781_1_766 | -
RS-CH2-CH(NH3+)COO- thiol-lyase (deaminating) | H2O + H+ + S-Aryl-L-cysteine -> Pyruvate + NH3 + RSH | cytosol | 4.4.1.13 | NC_012781_1_1254 or NC_012781_1_2060 or NC_012781_1_766 | -
O-phosphorylhomoserine:selenocysteine Se-(3-amino-3-carboxypropyl)transferase | O-Phospho-L-homoserine + Selenocysteine -> Phosphate + Selenocystathionine | cytosol | 2.5.1.48 | NC_012781_1_1254 or NC_012781_1_766 or NC_012781_1_778 | -